AGORA 1.03 Lachnospiraceae bacterium sp. 8_1_57FAA: Cholesterol metabolism
Organism: Lachnospiraceae bacterium sp. 8_1_57FAA
3 reactions and 2 genes.

1. Dimethylallyltranstransferase, EC 2.5.1.1
   Dimethylallyl diphosphate + Isopentenyl diphosphate => Geranyl diphosphate + Diphosphate  (cytosol)
   Genes: 665951.3.peg.786

2. Geranyltranstransferase, EC 2.5.1.10
   Geranyl diphosphate + Isopentenyl diphosphate => Farnesyl diphosphate + Diphosphate  (cytosol)
   Genes: 665951.3.peg.786

3. Farnesyltranstransferase, EC 2.5.1.29
   Farnesyl diphosphate + Isopentenyl diphosphate => 2-trans,6-trans,10-trans-geranylgeranyl diphosphate(3-) + Diphosphate  (cytosol)
   Genes: 665951.3.peg.146

Genes: 665951.3.peg.786, 665951.3.peg.146